Cardiolipin Biosynthesis CL(a-13:0/a-21:0/i-16:0/i-16:0) (SMP0044801, PW045705)

Organism: Homo sapiens
Category: Disease

Description:
Cardiolipin (CL) is an important component of the inner mitochondrial membrane where it constitutes about 20% of the total lipid composition. It is essential for the optimal function of numerous enzymes that are involved in mitochondrial energy metabolism. (Wikipedia) Cardiolipin biosynthesis occurs mainly in the mitochondria, but there also exists an alternative synthesis route for CDP-diacylglycerol that takes place in the endoplasmic reticulum. This second route may supplement this pathway. All membrane-localized enzymes are coloured dark green in the image. First, dihydroxyacetone phosphate (or glycerone phosphate) from glycolysis is used by the cytosolic enzyme glycerol-3-phosphate dehydrogenase [NAD(+)] to synthesize sn-glycerol 3-phosphate. Second, the mitochondrial outer membrane enzyme glycerol-3-phosphate acyltransferase esterifies an acyl-group to the sn-1 position of sn-glycerol 3-phosphate to form 1-acyl-sn-glycerol 3-phosphate (lysophosphatidic acid or LPA). Third, the enzyme 1-acyl-sn-glycerol-3-phosphate acyltransferase converts LPA into phosphatidic acid (PA or 1,2-diacyl-sn-glycerol 3-phosphate) by esterifying an acyl-group to the sn-2 position of the glycerol backbone. PA is then transferred to the inner mitochondrial membrane to continue cardiolipin synthesis. Fourth, magnesium-dependent phosphatidate cytidylyltransferase catalyzes the conversion of PA into CDP-diacylglycerol. Fifth, CDP-diacylglycerol--glycerol-3-phosphate 3-phosphatidyltransferase synthesizes phosphatidylglycerophosphate (PGP). Sixth, phosphatidylglycerophosphatase and protein-tyrosine phosphatase dephosphorylates PGP to form phosphatidylglycerol (PG). Last, cardiolipin synthase catalyzes the synthesis of cardiolipin by transferring a phosphatidyl group from a second CDP-diacylglycerol to PG. It requires a divalent metal cation cofactor. Newly synthesized cardiolipins undergo remodeling, a process carried out by the enzyme tafazzin. A mutated tafazzin gene disrupts this post-synthetic remodeling and causes Barth syndrome (BTHS), an X-linked human disease (PMID: 16973164). BTHS patients seem to lack acyl specificity and consequently, many potential cardiolipin species can exist (PMID: 16226238).

Proteins:
Phosphatidate cytidylyltransferase 2 (CDS2, O95674); Cardiolipin synthase (CRLS1, Q9UJA2); CDP-diacylglycerol--glycerol-3-phosphate 3-phosphatidyltransferase, mitochondrial (PGS1, Q32NB8); Glycerol-3-phosphate acyltransferase 1, mitochondrial (GPAM, Q9HCL2); Glycerol-3-phosphate dehydrogenase [NAD(+)], cytoplasmic (GPD1, P21695); Phosphatidylglycerophosphatase and protein-tyrosine phosphatase 1 (PTPMT1, Q8WUK0); 1-acyl-sn-glycerol-3-phosphate acyltransferase epsilon (AGPAT5, Q9NUQ2)

Metabolites:
Anteisoheneicosanoyl-CoA; Anteisotridecanoyl-CoA; CDP-DG(a-13:0/a-21:0); CDP-DG(i-16:0/i-16:0); CL(a-13:0/a-21:0/i-16:0/i-16:0); Coenzyme A; Cytidine monophosphate; Cytidine triphosphate; Dihydroxyacetone phosphate; Glycerol 3-phosphate; Hydrogen Ion; LPA(a-13:0/0:0); NAD; NADH; PA(a-13:0/a-21:0); PG(a-13:0/a-21:0); PGP(a-13:0/a-21:0); Phosphate; Pyrophosphate; Water

Reactions and transport:
1. NADH + Dihydroxyacetone phosphate + Hydrogen Ion => NAD + Glycerol 3-phosphate; catalysed by Glycerol-3-phosphate dehydrogenase [NAD(+)], cytoplasmic (GPD1)
2. Anteisotridecanoyl-CoA + Glycerol 3-phosphate => Coenzyme A + LPA(a-13:0/0:0); catalysed by Glycerol-3-phosphate acyltransferase 1, mitochondrial (GPAM)
3. Anteisoheneicosanoyl-CoA + LPA(a-13:0/0:0) => Coenzyme A + PA(a-13:0/a-21:0); catalysed by 1-acyl-sn-glycerol-3-phosphate acyltransferase epsilon (AGPAT5)
4. Cytidine triphosphate + PA(a-13:0/a-21:0) => CDP-DG(a-13:0/a-21:0) + Pyrophosphate; catalysed by Phosphatidate cytidylyltransferase 2 (CDS2); EC 2.7.7.41
5. CDP-DG(a-13:0/a-21:0) + Glycerol 3-phosphate => Cytidine monophosphate + PGP(a-13:0/a-21:0); catalysed by CDP-diacylglycerol--glycerol-3-phosphate 3-phosphatidyltransferase, mitochondrial (PGS1); EC 2.7.8.5
6. PGP(a-13:0/a-21:0) + Water => PG(a-13:0/a-21:0) + Phosphate; catalysed by Phosphatidylglycerophosphatase and protein-tyrosine phosphatase 1 (PTPMT1)
7. PG(a-13:0/a-21:0) + CDP-DG(i-16:0/i-16:0) => Cytidine monophosphate + CL(a-13:0/a-21:0/i-16:0/i-16:0); catalysed by Cardiolipin synthase (CRLS1)

Linked pathways:
Glycolysis via Dihydroxyacetone phosphate

References:
PMID 16678169, PMID 21173190, PMID 22409430, PMID 18238778, PMID 16460752, PMID 24549054, PMID 7772607, PMID 14702039, PMID 17974005